Carbon metabolism - Pogona vitticeps (central bearded dragon)
KEGG pathway pvt01200
Organism: Pogona vitticeps (central bearded dragon) (Eukaryotes > Animals > Reptiles > Squamata)
The steps and any description are KEGG's general ones. This genome's genes are matched to them by orthology.
Class: Pathway map

Carbon metabolism is the most basic aspect of life. This map presents an overall view of central carbon metabolism, where the number of carbons is shown for each compound denoted by a circle, excluding a cofactor (CoA, CoM, THF, or THMPT) that is replaced by an asterisk. The map contains carbon utilization pathways of glycolysis (map00010), pentose phosphate pathway (map00030), and citrate cycle (map00020), and six known carbon fixation pathways (map00710 and map00720) as well as some pathways of methane metabolism (map00680). The six carbon fixation pathways are: (1) reductive pentose phosphate cycle (Calvin cycle) in plants and cyanobacteria that perform oxygenic photosynthesis, (2) reductive citrate cycle in photosynthetic green sulfur bacteria and some chemolithoautotrophs, (3) 3-hydroxypropionate bi-cycle in photosynthetic green nonsulfur bacteria, two variants of 4-hydroxybutyrate pathways in Crenarchaeota called (4) hydroxypropionate-hydroxybutyrate cycle and (5) dicarboxylate-hydroxybutyrate cycle, and (6) reductive acetyl-CoA pathway in methanogenic bacteria.

Pentose phosphate pathway (Pentose phosphate cycle) (module M00004, complete in this genome):
1. beta-D-Glucose 6-phosphate => D-Glucono-1,5-lactone 6-phosphate. beta-D-Glucose 6-phosphate + NADP+ <=> D-Glucono-1,5-lactone 6-phosphate + NADPH + H+ (R02736, EC 1.1.1.363, 1.1.1.49). Catalysed by glucose-6-phosphate 1-dehydrogenase: G6PD (110089200); hexose-6-phosphate dehydrogenase: H6PD (110073255). Alternatively: beta-D-Glucose 6-phosphate + NAD+ <=> D-Glucono-1,5-lactone 6-phosphate + NADH + H+ (R10907, EC 1.1.1.363). Catalysed by glucose-6-phosphate 1-dehydrogenase: G6PD.
2. D-Glucono-1,5-lactone 6-phosphate => 6-Phospho-D-gluconate. D-Glucono-1,5-lactone 6-phosphate + H2O <=> 6-Phospho-D-gluconate (R02035, EC 3.1.1.31). Catalysed by 6-phosphogluconolactonase: PGLS (110071734); hexose-6-phosphate dehydrogenase: H6PD.
3. 6-Phospho-D-gluconate => D-Ribulose 5-phosphate. 6-Phospho-D-gluconate + NADP+ <=> D-Ribulose 5-phosphate + CO2 + NADPH + H+ (R01528, EC 1.1.1.44). Catalysed by 6-phosphogluconate dehydrogenase: PGD (110073240). Alternatively: 6-Phospho-D-gluconate + NAD+ <=> D-Ribulose 5-phosphate + CO2 + NADH + H+ (R10221, EC 1.1.1.343). Catalysed by 6-phosphogluconate dehydrogenase: PGD.
4. D-Ribulose 5-phosphate <=> D-Xylulose 5-phosphate (R01529, EC 5.1.3.1). Catalysed by ribulose-phosphate 3-epimerase: RPE (110072391).
5. From the product of step 3: D-Ribulose 5-phosphate <=> D-Ribose 5-phosphate. D-Ribose 5-phosphate <=> D-Ribulose 5-phosphate (R01056, EC 5.3.1.6). Catalysed by ribose 5-phosphate isomerase A: RPIA (110086346).
6. D-Ribose 5-phosphate + D-Xylulose 5-phosphate <=> Sedoheptulose 7-phosphate + D-Glyceraldehyde 3-phosphate. Sedoheptulose 7-phosphate + D-Glyceraldehyde 3-phosphate <=> D-Ribose 5-phosphate + D-Xylulose 5-phosphate (R01641, EC 2.2.1.1). Catalysed by transketolase: TKTL1 (110078658), TKT (110084476).
7. Sedoheptulose 7-phosphate + D-Glyceraldehyde 3-phosphate <=> D-Erythrose 4-phosphate + D-Fructose 6-phosphate (R08575, EC 2.2.1.2). Catalysed by transaldolase: TALDO1 (110074178).
8. D-Erythrose 4-phosphate + D-Xylulose 5-phosphate <=> D-Fructose 6-phosphate + D-Glyceraldehyde 3-phosphate. D-Fructose 6-phosphate + D-Glyceraldehyde 3-phosphate <=> D-Erythrose 4-phosphate + D-Xylulose 5-phosphate (R01067, EC 2.2.1.1). Catalysed by transketolase: TKTL1, TKT.
9. D-Fructose 6-phosphate <=> alpha-D-Glucose 6-phosphate. alpha-D-Glucose 6-phosphate <=> D-Fructose 6-phosphate (R13199, EC 5.3.1.9). Catalysed by glucose-6-phosphate isomerase: GPI (110081282).
10. alpha-D-Glucose 6-phosphate <=> beta-D-Glucose 6-phosphate (R02739, EC 5.3.1.9). Catalysed by glucose-6-phosphate isomerase: GPI.

Glycolysis (Embden-Meyerhof pathway), glucose => pyruvate (module M00001, complete in this genome):
1. alpha-D-Glucose => alpha-D-Glucose 6-phosphate. ATP + alpha-D-Glucose <=> ADP + alpha-D-Glucose 6-phosphate (R01786, EC 2.7.1.1, 2.7.1.2). Catalysed by hexokinase: 110072091, HK3 (110077609), 110086784, 110086798; glucokinase: GCK (110084342). Alternatively: alpha-D-Glucose + ADP <=> alpha-D-Glucose 6-phosphate + AMP (R09085, EC 2.7.1.147). Catalysed by ADP-dependent glucokinase: ADPGK (110084388).
2. alpha-D-Glucose 6-phosphate <=> D-Fructose 6-phosphate. Reaction R13199 (GPI), as in step 9 of module M00004.
3. D-Fructose 6-phosphate => D-Fructose 1,6-bisphosphate. ATP + D-Fructose 6-phosphate <=> ADP + D-Fructose 1,6-bisphosphate (R00756, EC 2.7.1.11). Catalysed by 6-phosphofructokinase 1: PFKM (110071755), PFKP (110071886), PFKL (110075821).
4. D-Fructose 1,6-bisphosphate <=> Glycerone phosphate + D-Glyceraldehyde 3-phosphate (R01068, EC 4.1.2.13). Catalysed by fructose-bisphosphate aldolase, class I: ALDOB (110077747), ALDOA (110081773), ALDOC (110084288).
5. Glycerone phosphate <=> D-Glyceraldehyde 3-phosphate. D-Glyceraldehyde 3-phosphate <=> Glycerone phosphate (R01015, EC 5.3.1.1). Catalysed by triosephosphate isomerase (TIM): TPI1 (110084658).
6. D-Glyceraldehyde 3-phosphate <=> 3-Phospho-D-glyceroyl phosphate. D-Glyceraldehyde 3-phosphate + Orthophosphate + NAD+ <=> 3-Phospho-D-glyceroyl phosphate + NADH + H+ (R01061, EC 1.2.1.12). Catalysed by glyceraldehyde 3-phosphate dehydrogenase (phosphorylating): GAPDH (110084649).
7. 3-Phospho-D-glyceroyl phosphate <=> 3-Phospho-D-glycerate. ATP + 3-Phospho-D-glycerate <=> ADP + 3-Phospho-D-glyceroyl phosphate (R01512, EC 2.7.2.3). Catalysed by phosphoglycerate kinase: PGK1 (110074316).
8. 3-Phospho-D-glycerate <=> 2-Phospho-D-glycerate. 2-Phospho-D-glycerate <=> 3-Phospho-D-glycerate (R01518, EC 5.4.2.11). Catalysed by 2,3-bisphosphoglycerate-dependent phosphoglycerate mutase: PGAM2 (110084343), PGAM1 (110089164).
9. 2-Phospho-D-glycerate <=> Phosphoenolpyruvate. 2-Phospho-D-glycerate <=> Phosphoenolpyruvate + H2O (R00658, EC 4.2.1.11). Catalysed by enolase 1/2/3: ENO1 (110073260), ENO3 (110082386), ENO2 (110084646); enolase 4: ENO4 (110071992).
10. Phosphoenolpyruvate => Pyruvate. ATP + Pyruvate <=> ADP + Phosphoenolpyruvate (R00200, EC 2.7.1.40). Catalysed by pyruvate kinase: PKM (110077268); pyruvate kinase isozymes R/L: PKLR (110081059).

Citrate cycle (TCA cycle, Krebs cycle) (module M00009, complete in this genome):
1. Acetyl-CoA + Oxaloacetate <=> Citrate. Citrate + CoA <=> Acetyl-CoA + H2O + Oxaloacetate (R00351, EC 2.3.3.1). Catalysed by citrate synthase: CS (110074682).
2. Citrate => Isocitrate. Citrate <=> cis-Aconitate + H2O (R01325, EC 4.2.1.3). Catalysed by aconitate hydratase: ACO2 (110076036), ACO1 (110084587). Then: Isocitrate <=> cis-Aconitate + H2O (R01900, EC 4.2.1.3). Catalysed by aconitate hydratase: ACO2, ACO1. Alternatively: Citrate <=> Isocitrate (R01324, EC 4.2.1.3). Catalysed by aconitate hydratase: ACO2, ACO1.
3. Isocitrate => 2-Oxoglutarate. Isocitrate + NADP+ <=> Oxalosuccinate + NADPH + H+ (R01899, EC 1.1.1.42). Catalysed by isocitrate dehydrogenase: IDH1 (110072420), IDH2 (110091452). Then: Oxalosuccinate <=> 2-Oxoglutarate + CO2 (R00268, EC 1.1.1.42). Catalysed by isocitrate dehydrogenase: IDH1, IDH2. Alternatively: Isocitrate + NADP+ <=> 2-Oxoglutarate + CO2 + NADPH + H+ (R00267, EC 1.1.1.42). Catalysed by isocitrate dehydrogenase: IDH1, IDH2. Alternatively: Isocitrate + NAD+ <=> 2-Oxoglutarate + CO2 + NADH + H+ (R00709, EC 1.1.1.41). Catalysed by isocitrate dehydrogenase (NAD+): IDH3A (110074541), IDH3G (110078605), IDH3B (110079816).
4. 2-Oxoglutarate + Enzyme N6-(lipoyl)lysine => [Dihydrolipoyllysine-residue succinyltransferase] S-succinyldihydrolipoyllysine. 2-Oxoglutarate + Thiamin diphosphate <=> 3-Carboxy-1-hydroxypropyl-ThPP + CO2 (R00621, EC 1.2.4.2). Catalysed by 2-oxoglutarate dehydrogenase E1 component: OGDHL (110080711), OGDH (110084329). Then: 3-Carboxy-1-hydroxypropyl-ThPP + Enzyme N6-(lipoyl)lysine <=> [Dihydrolipoyllysine-residue succinyltransferase] S-succinyldihydrolipoyllysine + Thiamin diphosphate (R03316, EC 1.2.4.2). Catalysed by 2-oxoglutarate dehydrogenase E1 component: OGDHL, OGDH. Alternatively: 2-Oxoglutarate + Enzyme N6-(lipoyl)lysine <=> [Dihydrolipoyllysine-residue succinyltransferase] S-succinyldihydrolipoyllysine + CO2 (R01700, EC 1.2.4.2). Catalysed by 2-oxoglutarate dehydrogenase E1 component: OGDHL, OGDH.
5. [Dihydrolipoyllysine-residue succinyltransferase] S-succinyldihydrolipoyllysine => Succinyl-CoA + Enzyme N6-(dihydrolipoyl)lysine. Succinyl-CoA + Enzyme N6-(dihydrolipoyl)lysine <=> CoA + [Dihydrolipoyllysine-residue succinyltransferase] S-succinyldihydrolipoyllysine (R02570, EC 2.3.1.61). Catalysed by 2-oxoglutarate dehydrogenase E2 component (dihydrolipoamide succinyltransferase): DLST (110079092).
6. Enzyme N6-(dihydrolipoyl)lysine => Enzyme N6-(lipoyl)lysine. Enzyme N6-(dihydrolipoyl)lysine + NAD+ <=> Enzyme N6-(lipoyl)lysine + NADH + H+ (R07618, EC 1.8.1.4). Catalysed by dihydrolipoyl dehydrogenase: DLD (110070348).
7. Succinyl-CoA <=> Succinate. GTP + Succinate + CoA <=> GDP + Orthophosphate + Succinyl-CoA (R00432, EC 6.2.1.4). Catalysed by succinyl-CoA synthetase alpha subunit: SUCLG1 (110091202); succinyl-CoA synthetase beta subunit: 110082592, SUCLG2 (110083316), SUCLA2 (110090939). Alternatively: ITP + Succinate + CoA <=> IDP + Orthophosphate + Succinyl-CoA (R00727, EC 6.2.1.4). Catalysed by succinyl-CoA synthetase alpha subunit: SUCLG1; succinyl-CoA synthetase beta subunit: 110082592, SUCLG2, SUCLA2.
8. Succinate <=> Fumarate. Quinone + Succinate <=> Hydroquinone + Fumarate (R02164, EC 1.3.5.1). Catalysed by succinate dehydrogenase (ubiquinone) flavoprotein subunit: SDHA (110090570); succinate dehydrogenase (ubiquinone) iron-sulfur subunit: SDHB (110073147); succinate dehydrogenase (ubiquinone) cytochrome b560 subunit: SDHC (110081034); succinate dehydrogenase (ubiquinone) membrane anchor subunit: SDHD (110079388).
9. Fumarate <=> (S)-Malate. (S)-Malate <=> Fumarate + H2O (R01082, EC 4.2.1.2). Catalysed by fumarate hydratase, class II: FH (110090574).
10. (S)-Malate <=> Oxaloacetate. (S)-Malate + NAD+ <=> Oxaloacetate + NADH + H+ (R00342, EC 1.1.1.37). Catalysed by malate dehydrogenase: MDH1 (110084218); malate dehydrogenase: MDH2 (110085149).

Glycine cleavage system (module M00621, complete in this genome):
1. Glycine + Lipoylprotein <=> [Protein]-S8-aminomethyldihydrolipoyllysine + CO2 (R03425, EC 1.4.4.2). Catalysed by glycine cleavage system P protein (glycine dehydrogenase): GLDC (110088214).
2. [Protein]-S8-aminomethyldihydrolipoyllysine + Tetrahydrofolate <=> Dihydrolipoylprotein + 5,10-Methylenetetrahydrofolate + Ammonia (R04125, EC 2.1.2.10). Catalysed by glycine cleavage system T protein (aminomethyltransferase): AMT (110076999).
3. Dihydrolipoylprotein => Lipoylprotein. Dihydrolipoylprotein + NAD+ <=> Lipoylprotein + NADH + H+ (R03815, EC 1.8.1.4). Catalysed by dihydrolipoyl dehydrogenase: DLD.
4. From the substrate of step 2: Glycine + Tetrahydrofolate => Ammonia + 5,10-Methylenetetrahydrofolate. Glycine + Tetrahydrofolate + NAD+ <=> 5,10-Methylenetetrahydrofolate + Ammonia + CO2 + NADH + H+ (R01221, EC 1.4.1.27). Catalysed by glycine cleavage system P protein (glycine dehydrogenase): GLDC; dihydrolipoyl dehydrogenase: DLD; glycine cleavage system T protein (aminomethyltransferase): AMT; glycine cleavage system H protein: GCSH (110085501).

Serine biosynthesis, glycerate-3P => serine (module M00020, complete in this genome):
1. 3-Phospho-D-glycerate => 3-Phosphonooxypyruvate. 3-Phospho-D-glycerate + NAD+ <=> 3-Phosphonooxypyruvate + NADH + H+ (R01513, EC 1.1.1.95). Catalysed by D-3-phosphoglycerate dehydrogenase / 2-oxoglutarate reductase: PHGDH (110089840).
2. 3-Phosphonooxypyruvate => O-Phospho-L-serine. O-Phospho-L-serine + 2-Oxoglutarate <=> 3-Phosphonooxypyruvate + L-Glutamate (R04173, EC 2.6.1.52). Catalysed by phosphoserine aminotransferase: PSAT1 (110076006).
3. O-Phospho-L-serine => L-Serine. O-Phospho-L-serine + H2O <=> L-Serine + Orthophosphate (R00582, EC 3.1.3.3). Catalysed by phosphoserine phosphatase: PSPH (110084527).

Propanoyl-CoA metabolism, propanoyl-CoA => succinyl-CoA (module M00741, complete in this genome):
1. Propanoyl-CoA => (S)-Methylmalonyl-CoA. ATP + Propanoyl-CoA + HCO3- <=> ADP + Orthophosphate + (S)-Methylmalonyl-CoA (R01859, EC 6.4.1.3). Catalysed by propionyl-CoA carboxylase alpha subunit: PCCA (110083267); propionyl-CoA carboxylase beta subunit: PCCB (110075807).
2. (S)-Methylmalonyl-CoA => (R)-Methylmalonyl-CoA. (R)-Methylmalonyl-CoA <=> (S)-Methylmalonyl-CoA (R02765, EC 5.1.99.1). Catalysed by methylmalonyl-CoA/ethylmalonyl-CoA epimerase: MCEE (110074500).
3. (R)-Methylmalonyl-CoA <=> Succinyl-CoA (R00833, EC 5.4.99.2). Catalysed by methylmalonyl-CoA mutase: MMUT (110083222).

Reductive pentose phosphate cycle (Calvin cycle) (module M00165, partly present):
1. CO2 + D-Ribulose 1,5-bisphosphate => 3-Phospho-D-glycerate. Reaction R00024. No gene is listed for this step.
2. 3-Phospho-D-glycerate <=> 3-Phospho-D-glyceroyl phosphate. Reaction R01512 (PGK1), as in step 7 of module M00001.
3. 3-Phospho-D-glyceroyl phosphate <=> D-Glyceraldehyde 3-phosphate. Reaction R01061 (GAPDH), as in step 6 of module M00001.
4. D-Glyceraldehyde 3-phosphate <=> Glycerone phosphate. Reaction R01015 (TPI1), as in step 5 of module M00001.
5. D-Glyceraldehyde 3-phosphate + Glycerone phosphate <=> D-Fructose 1,6-bisphosphate. Reaction R01068 (ALDOB, ALDOA, ALDOC), as in step 4 of module M00001.
6. D-Fructose 1,6-bisphosphate => D-Fructose 6-phosphate. D-Fructose 1,6-bisphosphate + H2O <=> D-Fructose 6-phosphate + Orthophosphate (R00762, EC 3.1.3.11). Catalysed by fructose-1,6-bisphosphatase I: 110085542, 110085547.
7. D-Fructose 6-phosphate + D-Glyceraldehyde 3-phosphate <=> D-Erythrose 4-phosphate + D-Xylulose 5-phosphate. Reaction R01067 (TKTL1, TKT), as in step 8 of module M00004.
8. D-Erythrose 4-phosphate + Glycerone phosphate => Sedoheptulose 1,7-bisphosphate. Sedoheptulose 1,7-bisphosphate <=> Glycerone phosphate + D-Erythrose 4-phosphate (R01829, EC 4.1.2.13). Catalysed by fructose-bisphosphate aldolase, class I: ALDOB, ALDOA, ALDOC.
9. From the product of step 7: D-Erythrose 4-phosphate + D-Fructose 6-phosphate <=> Sedoheptulose 7-phosphate + D-Glyceraldehyde 3-phosphate. Reaction R08575 (TALDO1), as in step 7 of module M00004.
10. From the product of step 8: Sedoheptulose 1,7-bisphosphate => Sedoheptulose 7-phosphate. Reaction R01845. No gene is listed for this step.
11. Sedoheptulose 7-phosphate + D-Glyceraldehyde 3-phosphate <=> D-Ribose 5-phosphate + D-Xylulose 5-phosphate. Reaction R01641 (TKTL1, TKT), as in step 6 of module M00004.
12. D-Ribose 5-phosphate <=> D-Ribulose 5-phosphate. Reaction R01056 (RPIA), as in step 5 of module M00004.
13. From the product of step 11: D-Xylulose 5-phosphate <=> D-Ribulose 5-phosphate. Reaction R01529 (RPE), as in step 4 of module M00004.
14. D-Ribulose 5-phosphate => D-Ribulose 1,5-bisphosphate. Reaction R01523. No gene is listed for this step.

Photorespiration (module M00532, partly present):
1. D-Ribulose 1,5-bisphosphate => 2-Phosphoglycolate + 3-Phospho-D-glycerate. Reaction R03140. No gene is listed for this step.
2. 2-Phosphoglycolate => Glycolate. 2-Phosphoglycolate + H2O <=> Glycolate + Orthophosphate (R01334, EC 3.1.3.18). Catalysed by phosphoglycolate phosphatase: PGP (110085015).
3. Glycolate + Oxygen <=> Glyoxylate + Hydrogen peroxide (R00475, EC 1.1.3.15). Catalysed by (S)-2-hydroxy-acid oxidase: HAO2 (110076966), HAO1 (110078976).
4. Hydrogen peroxide => Oxygen. 2 Hydrogen peroxide <=> Oxygen + 2 H2O (R00009, EC 1.11.1.6). Catalysed by catalase: CAT (110073526).
5. From the product of step 3: Glyoxylate + L-Glutamate => 2-Oxoglutarate + Glycine. Glycine + 2-Oxoglutarate <=> Glyoxylate + L-Glutamate (R00372, EC 2.6.1.44). Catalysed by alanine-glyoxylate transaminase / (R)-3-amino-2-methylpropionate-pyruvate transaminase: AGXT2 (110080093); alanine-glyoxylate transaminase / serine-glyoxylate transaminase / serine-pyruvate transaminase: AGXT (110075840).
* Alternative to step 5: Glyoxylate => Glycine. L-Alanine + Glyoxylate <=> Pyruvate + Glycine (R00369, EC 2.6.1.44). Catalysed by alanine-glyoxylate transaminase / (R)-3-amino-2-methylpropionate-pyruvate transaminase: AGXT2; alanine-glyoxylate transaminase / serine-glyoxylate transaminase / serine-pyruvate transaminase: AGXT.
6. Glycine => L-Serine. 5,10-Methylenetetrahydrofolate + Glycine + H2O <=> Tetrahydrofolate + L-Serine (R00945, EC 2.1.2.1). Catalysed by glycine hydroxymethyltransferase: SHMT2 (110070945), SHMT1 (110090795).
7. L-Serine + Glyoxylate <=> Hydroxypyruvate + Glycine (R00588, EC 2.6.1.45). Catalysed by alanine-glyoxylate transaminase / serine-glyoxylate transaminase / serine-pyruvate transaminase: AGXT.
8. Hydroxypyruvate => D-Glycerate. Reaction R01388 or R01392. No gene is listed for this step.
9. D-Glycerate => 3-Phospho-D-glycerate. Reaction R01514. No gene is listed for this step.
10. From the product of step 7: Glycine => Ammonia. Reaction R01221 (GLDC, DLD, AMT, GCSH), as in step 4 of module M00621.

Malonate semialdehyde pathway, propanoyl-CoA => acetyl-CoA (module M00013, partly present):
1. Propanoyl-CoA => Propenoyl-CoA. Electron-transferring flavoprotein + Propanoyl-CoA <=> Reduced electron-transferring flavoprotein + Propenoyl-CoA (R04432, EC 1.3.8.1). Catalysed by butyryl-CoA dehydrogenase: ACADS (110081950). Alternatively: Propanoyl-CoA + Oxygen <=> Propenoyl-CoA + Hydrogen peroxide (R12356, EC 1.3.3.6). Catalysed by acyl-CoA oxidase: ACOX1 (110085171), ACOX3 (110085518).
2. Propenoyl-CoA => 3-Hydroxypropionyl-CoA. 3-Hydroxypropionyl-CoA <=> Propenoyl-CoA + H2O (R03045, EC 4.2.1.17). Catalysed by enoyl-CoA hydratase: ECHS1 (110072287).
3. 3-Hydroxypropionyl-CoA => 3-Hydroxypropanoate. 3-Hydroxypropanoate + CoA <=> 3-Hydroxypropionyl-CoA + H2O (R03158, EC 3.1.2.4). Catalysed by 3-hydroxyisobutyryl-CoA hydrolase: HIBCH (110083949).
4. 3-Hydroxypropanoate => 3-Oxopropanoate. Reaction R01608. No gene is listed for this step.
5. 3-Oxopropanoate => Acetyl-CoA. 3-Oxopropanoate + CoA + NAD+ <=> Acetyl-CoA + CO2 + NADH + H+ (R00705, EC 1.2.1.18, 1.2.1.27). Catalysed by malonate-semialdehyde dehydrogenase (acetylating) / methylmalonate-semialdehyde dehydrogenase: ALDH6A1 (110086370). Alternatively: 3-Oxopropanoate + CoA + NADP+ <=> Acetyl-CoA + CO2 + NADPH + H+ (R00706, EC 1.2.1.18). Catalysed by malonate-semialdehyde dehydrogenase (acetylating) / methylmalonate-semialdehyde dehydrogenase: ALDH6A1.

C4-dicarboxylic acid cycle, NAD - malic enzyme type (module M00171, partly present):
1. Phosphoenolpyruvate => Oxaloacetate. Reaction R00345. No gene is listed for this step.
2. Oxaloacetate <=> L-Aspartate. L-Aspartate + 2-Oxoglutarate <=> Oxaloacetate + L-Glutamate (R00355, EC 2.6.1.1). Catalysed by aspartate aminotransferase, cytoplasmic: GOT1L1 (110075176), GOT1 (110084029); aspartate aminotransferase, mitochondrial: GOT2 (110081318).
3. L-Aspartate <=> Oxaloacetate. Reaction R00355 (GOT1L1, GOT1, GOT2), as in step 2 of module M00171.
4. Oxaloacetate <=> (S)-Malate. Reaction R00342 (MDH1, MDH2), as in step 10 of module M00009.
5. (S)-Malate <=> Pyruvate. (S)-Malate + NAD+ <=> Pyruvate + CO2 + NADH + H+ (R00214, EC 1.1.1.38). Catalysed by malate dehydrogenase (oxaloacetate-decarboxylating): ME2 (110088637).
6. Pyruvate <=> L-Alanine. L-Alanine + 2-Oxoglutarate <=> Pyruvate + L-Glutamate (R00258, EC 2.6.1.2). Catalysed by alanine transaminase: GPT2 (110076276), GPT (110084837).
7. L-Alanine <=> Pyruvate. Reaction R00258 (GPT2, GPT), as in step 6 of module M00171.
8. Pyruvate => Phosphoenolpyruvate. Reaction R00206. No gene is listed for this step.

Further reactions:
* Crotonoyl-CoA <=> (S)-3-Hydroxybutanoyl-CoA. (S)-3-Hydroxybutanoyl-CoA <=> Crotonoyl-CoA + H2O (R03026, EC 4.2.1.17). Catalysed by enoyl-CoA hydratase: ECHS1.
* Acetoacetyl-CoA <=> Acetyl-CoA. 2 Acetyl-CoA <=> CoA + Acetoacetyl-CoA (R00238, EC 2.3.1.9). Catalysed by acetyl-CoA C-acetyltransferase: ACAT1 (110084086), ACAT2 (110087548).
* (2S)-Ethylmalonyl-CoA <=> (2R)-Ethylmalonyl-CoA (R09979, EC 5.1.99.1). Catalysed by methylmalonyl-CoA/ethylmalonyl-CoA epimerase: MCEE.
* Pyruvate => Oxaloacetate. ATP + Pyruvate + HCO3- <=> ADP + Orthophosphate + Oxaloacetate (R00344, EC 6.4.1.1). Catalysed by pyruvate carboxylase: PC (110090215).
* D-Glycerate => 2-Phospho-D-glycerate. D-Glycerate + ATP <=> 2-Phospho-D-glycerate + ADP (R08572, EC 2.7.1.165). Catalysed by glycerate 2-kinase: GLYCTK (110084481).
* Acetate => Acetyl-CoA. ATP + Acetate + CoA <=> AMP + Diphosphate + Acetyl-CoA (R00235, EC 6.2.1.1). Catalysed by acetyl-CoA synthetase: ACSS2 (110073349), 110079083, ACSS1 (110079565).
* Glycerone => Glycerone phosphate. ATP + Glycerone <=> ADP + Glycerone phosphate (R01011, EC 2.7.1.29). Catalysed by triose/dihydroxyacetone kinase / FAD-AMP lyase (cyclizing): TKFC (110078319).
* (S)-Malate <=> Pyruvate + CO2. (S)-Malate + NADP+ <=> Pyruvate + CO2 + NADPH + H+ (R00216, EC 1.1.1.40). Catalysed by malate dehydrogenase (oxaloacetate-decarboxylating)(NADP+): ME1 (110079662), ME3 (110087613).
* D-Ribose 5-phosphate <=> 5-Phospho-alpha-D-ribose 1-diphosphate. ATP + D-Ribose 5-phosphate <=> AMP + 5-Phospho-alpha-D-ribose 1-diphosphate (R01049, EC 2.7.6.1). Catalysed by ribose-phosphate pyrophosphokinase: PRPS2 (110075475), PRPS1 (110080144).
* 2-Oxoglutarate <=> L-Glutamate. L-Glutamate + NADP+ + H2O <=> 2-Oxoglutarate + Ammonia + NADPH + H+ (R00248, EC 1.4.1.3). Catalysed by glutamate dehydrogenase (NAD(P)+): 110077649, GLUD1 (110085611).
* Pyruvate => Acetyl-CoA. Pyruvate + CoA + NAD+ <=> Acetyl-CoA + CO2 + NADH + H+ (R00209, EC 1.2.1.104). Catalysed by pyruvate dehydrogenase E1 component subunit alpha: PDHA1 (110076741); pyruvate dehydrogenase E1 component subunit beta: PDHB (110079956); dihydrolipoyl dehydrogenase: DLD; pyruvate dehydrogenase E2 component (dihydrolipoyllysine-residue acetyltransferase): DLAT (110078693).
* Butanoyl-CoA => Crotonoyl-CoA. Butanoyl-CoA + FAD <=> FADH2 + Crotonoyl-CoA (R01175, EC 1.3.3.6, 1.3.8.1). Catalysed by acyl-CoA oxidase: ACOX1, ACOX3; butyryl-CoA dehydrogenase: ACADS.
* 2-Oxoglutarate => Succinyl-CoA. 2-Oxoglutarate + CoA + NAD+ <=> Succinyl-CoA + CO2 + NADH + H+ (R08549, EC 1.2.1.105). Catalysed by 2-oxoglutarate dehydrogenase E1 component: OGDHL, OGDH; dihydrolipoyl dehydrogenase: DLD; 2-oxoglutarate dehydrogenase E2 component (dihydrolipoamide succinyltransferase): DLST.
* alpha-D-Glucose 6-phosphate <=> beta-D-Fructose 6-phosphate (R02740, EC 5.3.1.9). Catalysed by glucose-6-phosphate isomerase: GPI.
* L-Serine => Ammonia + Pyruvate. L-Serine <=> Pyruvate + Ammonia (R00220, EC 4.3.1.17, 4.3.1.19). Catalysed by threonine dehydratase: 110083788; L-serine/L-threonine ammonia-lyase: SDS (110071404), SDSL (110086277), 110086281.
* Ammonia => Carbamoyl phosphate. 2 ATP + Ammonia + CO2 + H2O <=> 2 ADP + Orthophosphate + Carbamoyl phosphate (R00149, EC 6.3.4.16). Catalysed by carbamoyl-phosphate synthase (ammonia): CPS1 (110072386).
* D-Gluconic acid => 6-Phospho-D-gluconate. ATP + D-Gluconic acid <=> ADP + 6-Phospho-D-gluconate (R01737, EC 2.7.1.12). Catalysed by gluconokinase: IDNK (110089631).
* Formaldehyde => Formate. S-Formylglutathione + H2O <=> Formate + Glutathione (R00527, EC 3.1.2.12). Catalysed by S-formylglutathione hydrolase: ESD (110076129).
* Formaldehyde => Formate. S-(Hydroxymethyl)glutathione + NAD+ <=> S-Formylglutathione + NADH + H+ (R06983, EC 1.1.1.284). Catalysed by S-(hydroxymethyl)glutathione dehydrogenase / alcohol dehydrogenase: 110083974.
* D-Glucono-1,5-lactone => D-Gluconic acid. D-Glucono-1,5-lactone + H2O <=> D-Gluconic acid (R01519, EC 3.1.1.17). Catalysed by gluconolactonase: 110080695, 110080698.

Modules complete in this genome:
* Serine biosynthesis, glycerate-3P => serine (M00020)
* Citrate cycle, first carbon oxidation, oxaloacetate => 2-oxoglutarate (M00010)
* Citrate cycle, second carbon oxidation, 2-oxoglutarate => oxaloacetate (M00011)
* Glycolysis, core module involving three-carbon compounds (M00002)
* Pentose phosphate pathway (Pentose phosphate cycle) (M00004)
* PRPP biosynthesis, ribose-5P => PRPP (M00005)
* Pentose phosphate pathway, oxidative phase, glucose-6P => ribulose-5P (M00006)
* Glycolysis (Embden-Meyerhof pathway), glucose => pyruvate (M00001)
* Pentose phosphate pathway, non-oxidative phase, fructose-6P => ribose-5P (M00007)
* Citrate cycle (TCA cycle, Krebs cycle) (M00009)
* Propanoyl-CoA metabolism, propanoyl-CoA => succinyl-CoA (M00741)
* Glycine cleavage system (M00621)
* Pyruvate oxidation, pyruvate => acetyl-CoA (M00307)
